Arginine and proline metabolism in Negativicoccus succinicivorans
Subsystem of 620903.0 (lanl/friendlyNets), a genome-scale metabolic model of Negativicoccus succinicivorans. It holds 13 reactions and 10 genes.
The model file names no subsystems; reactions are grouped by the subsystem or pathway that their identifiers have in BiGG, VMH, KEGG or MetaCyc, so a group may be only a fragment of its pathway.

1. ATP:L-glutamate 5-phosphotransferase, EC 2.7.2.11
   L-Glutamate + ATP => L-Glutamyl 5-phosphate + ADP  (cytosol)
   Genes: MBB6477140.1

2. L-glutamate-5-semialdehyde:NADP+ 5-oxidoreductase (phosphorylating), EC 1.2.1.41
   NADPH + H+ + L-Glutamyl 5-phosphate => L-Glutamate5-semialdehyde + NADP + Phosphate  (cytosol)
   Genes: MBB6477141.1

3. L-glutamate 5-semialdehyde dehydratase (spontaneous)
   L-Glutamate5-semialdehyde => H2O + H+ + 1-Pyrroline-5-carboxylate  (cytosol)

4. L-Proline:NADP+ 5-oxidoreductase, EC 1.5.1.2
   NADP + L-Proline <=> 1-Pyrroline-5-carboxylate + NADPH + 2 H+  (cytosol)
   Genes: MBB6478045.1

5. L-Proline:NAD+ 5-oxidoreductase, EC 1.5.1.2
   NAD + L-Proline <=> NADH + 2 H+ + 1-Pyrroline-5-carboxylate  (cytosol)
   Genes: MBB6478045.1

6. Acetyl-CoA:L-glutamate N-acetyltransferase, EC 2.3.1.1
   Acetyl-CoA + L-Glutamate => N-Acetyl-L-glutamate + CoA + H+  (cytosol)
   Genes: MBB6477983.1

7. L-ornithine carboxy-lyase (putrescine-forming), EC 4.1.1.17
   Ornithine + H+ => Putrescine + CO2  (cytosol)
   Genes: MBB6478303.1 or MBB6477481.1 or MBB6477475.1 or MBB6478302.1

8. carboxyspermidine:NADP+ oxidoreductase, EC 1.5.1.-, 1.5.1.43
   NADPH + H+ + Putrescine + L-Aspartate4-semialdehyde => H2O + NADP + (2S)-2-amino-5-[(3-aminopropyl)amino]pentanoate  (cytosol)

9. carboxyspermidine carboxy-lyase (spermidine-forming), EC 4.1.1.-, 4.1.1.96
   (2S)-2-amino-5-[(3-aminopropyl)amino]pentanoate + H+ => CO2 + Spermidine  (cytosol)

10. 4-Guanidinobutanamide amidohydrolase, EC 3.5.1.4
   4-Guanidinobutanamide + H2O => 4-Guanidinobutanoate + NH3  (cytosol)
   Genes: MBB6478125.1

11. 4-Aminobutyraldehyde:NAD+ oxidoreductase, EC 1.2.1.3
   4-Aminobutanal + H2O + NADP => GABA + NADPH + 2 H+  (cytosol)
   Genes: MBB6477702.1

12. 4-aminobutanal:NAD+ 1-oxidoreductase, EC 1.2.1.-, 1.2.1.19, 1.2.1.3
   H2O + NAD + 4-Aminobutanal => NADH + 2 H+ + GABA  (cytosol)
   Genes: MBB6477702.1

13. Carbamoyl-phosphate:L-ornithine carbamoyltransferase, EC 2.1.3.3
   Ornithine + Carbamoylphosphate => Phosphate + H+ + Citrulline  (cytosol)

Genes: MBB6477140.1, MBB6477983.1, MBB6478303.1, MBB6477481.1, MBB6477475.1, MBB6478302.1, MBB6478125.1, MBB6478045.1, MBB6477702.1, MBB6477141.1